Path2Models BMID000000141977: Valine, leucine and isoleucine degradation
Organism: Xylella fastidiosa (strain 9a5c)
10 reactions and 8 genes.
The model assigns no subsystems; reactions are grouped by the KEGG pathway of their KEGG reaction, so a group may be only a fragment of its pathway. Arrows are two-way because the pipeline did not curate directions.

1. L-Isoleucine:oxygen oxidoreductase (deaminating), EC 1.4.3.2
   H2O + L-isoleucine zwitterion + dioxygen <-> NH4(+) + hydrogen peroxide + (S)-3-methyl-2-oxovalerate  (intracellular)
   Genes: XF1999
   KEGG R02197

2. L-Isoleucine:2-oxoglutarate aminotransferase, EC 2.6.1.42, 2.6.1.67
   2-oxoglutarate + L-isoleucine zwitterion <-> (S)-3-methyl-2-oxovalerate + L-glutamate  (intracellular)
   Genes: XF1999
   KEGG R02199

3. R07603, EC 1.2.4.4
   2 H(+) + (S)-3-methyl-2-oxovalerate + Thiamine diphosphate <-> CO(2) + 2-Methyl-1-hydroxybutyl-TPP  (intracellular)
   Genes: XF0868 or XF1548
   KEGG R07603

4. R07604, EC 1.2.4.4
   H(+) + [Dihydrolipoyllysine-residue (2-methylpropanoyl)transferase] S-(2-methylbutanoyl)dihydrolipoyllysine + Thiamine diphosphate <-> 2-Methyl-1-hydroxybutyl-TPP + Enzyme N6-(lipoyl)lysine  (intracellular)
   Genes: XF0868 or XF1548
   KEGG R07604

5. enzyme N6-(dihydrolipoyl)lysine:NAD+ oxidoreductase, EC 1.8.1.4
   H(+) + NADH(2-) + Enzyme N6-(lipoyl)lysine <-> dihydrolipoylprotein + NAD(+)  (intracellular)
   Genes: XF0868 or XF1548 or XF1549 or XF1550 or XF0669 or XF0869
   KEGG R07618

6. (S)-2-methylbutanoyl-CoA:enzyme N6-(dihydrolipoyl)lysine S-(2-methylbutanoyl)transferase, EC 2.3.1.168
   dihydrolipoylprotein + 2-methylbutanoyl-CoA <-> CoA + [Dihydrolipoyllysine-residue (2-methylpropanoyl)transferase] S-(2-methylbutanoyl)dihydrolipoyllysine  (intracellular)
   Genes: XF0868 or XF1548
   KEGG R03174

7. L-leucine:NAD+ oxidoreductase (deaminating), EC 1.4.1.9
   H(+) + NADH(2-) + NH4(+) + 4-methyl-2-oxopentanoate <-> L-leucine zwitterion + H2O + NAD(+)  (intracellular)
   Genes: XF1999
   KEGG R01088

8. L-Leucine:2-oxoglutarate aminotransferase, EC 2.6.1.42, 2.6.1.6, 2.6.1.67
   4-methyl-2-oxopentanoate + L-glutamate <-> L-leucine zwitterion + 2-oxoglutarate  (intracellular)
   Genes: XF1999
   KEGG R01090

9. L-Valine:2-oxoglutarate aminotransferase, EC 2.6.1.42, 2.6.1.6
   3-methyl-2-oxobutanoate + L-glutamate <-> L-valine zwitterion + 2-oxoglutarate  (intracellular)
   Genes: XF1999 or XF2396
   KEGG R01214

10. L-Valine:NAD+ oxidoreductase(deaminating), EC 1.4.1.23, 1.4.1.9
   H(+) + NADH(2-) + NH4(+) + 3-methyl-2-oxobutanoate <-> L-valine zwitterion + H2O + NAD(+)  (intracellular)
   Genes: XF1999 or XF2396
   KEGG R01434